One subsystem of filtered-Reactions.tbl (DriesClose/Validation-PaRMMoSaHN), a genome-scale metabolic model of an organism or community that the file does not name: 3 reactions and 1 gene.

- NH3 + ATP + L-Glutamate → H+ + ADP + Phosphate + L-Glutamine in the cytosol. L-Glutamate:ammonia ligase (ADP-forming) (EC 6.3.1.2), encoded by NOEMGP_00135.
- NH3 + ATP + Undecaprenyl-diphospho-N-acetylmuramoyl-(N-acetylglucosamine)-L-alanyl-D-glutamyl-L-lysyl-D-alanyl-D-alanine → H+ + ADP + Phosphate + Undecaprenyl-diphospho-N-acetylmuramoyl-(N-acetylglucosamine)-L-alanyl-D-glutaminyl-L-lysyl-D-alanyl-D-alanine in the cytosol. glutamine synthetase, putative (EC 6.3.1.2), encoded by NOEMGP_00135.
- NH3 + ATP + Undecaprenyl-diphospho-N-acetylmuramoyl--N-acetylglucosamine-L-ala-D-glu-meso-2-6-diaminopimeloyl-D-ala-D-ala → H+ + ADP + Phosphate + Undecaprenyl-diphospho-N-acetylmuramoyl-(N-acetylglucosamine)-L-alanyl-D-glutaminyl-meso-2,6-diaminopimeloyl-D-alanyl-D-alanine in the cytosol. glutamine synthetase, putative (EC 6.3.1.2), encoded by NOEMGP_00135.

Subsystem: L-aspartate degradation II (aerobic)